A KEGG organism pathway
Organism: Methanococcus maripaludis C5 (Prokaryotes > Archaea > Methanobacteriota > Methanococcus)
Genes are placed on KEGG's reference pathway by orthology. The organism may not use every step.

Reactions
* Putrescine => Spermidine. S-Adenosylmethioninamine + Putrescine <=> 5'-Methylthioadenosine + Spermidine (R01920, EC 2.5.1.16). Catalysed by spermidine synthase: MmarC5_1825.
* Cadaverine => Aminopropylcadaverine. S-Adenosylmethioninamine + Cadaverine <=> 5'-Methylthioadenosine + Aminopropylcadaverine (R08359, EC 2.5.1.16). Catalysed by spermidine synthase: MmarC5_1825.

The pathway described above: Glutathione metabolism - Methanococcus maripaludis C5
KEGG pathway mmq00480
Class: Metabolism > Metabolism of other amino acids
